# Pantothenate and CoA biosynthesis - Calothrix sp. NIES-3974
KEGG pathway cals00770
Organism: Calothrix sp. NIES-3974 (Prokaryotes > Bacteria > Cyanobacteriota > Calothrix)
Derived from the reference map by orthology, which does not show that the pathway is active here.
Class: Metabolism > Metabolism of cofactors and vitamins

Coenzyme A biosynthesis, pantothenate => CoA (module M00120, complete in this genome):
1) Pantothenate => D-4'-Phosphopantothenate. ATP + Pantothenate <=> ADP + D-4'-Phosphopantothenate (R03018, EC 2.7.1.33). Catalysed by type III pantothenate kinase: NIES3974_26070.
2) D-4'-Phosphopantothenate => (R)-4'-Phosphopantothenoyl-L-cysteine. CTP + D-4'-Phosphopantothenate + L-Cysteine <=> CMP + Diphosphate + (R)-4'-Phosphopantothenoyl-L-cysteine (R04231, EC 6.3.2.5). Catalysed by phosphopantothenoylcysteine decarboxylase / phosphopantothenate---cysteine ligase: NIES3974_20190.
3) (R)-4'-Phosphopantothenoyl-L-cysteine => Pantetheine 4'-phosphate. (R)-4'-Phosphopantothenoyl-L-cysteine <=> Pantetheine 4'-phosphate + CO2 (R03269, EC 4.1.1.36). Catalysed by phosphopantothenoylcysteine decarboxylase / phosphopantothenate---cysteine ligase: NIES3974_20190.
4) Pantetheine 4'-phosphate <=> Dephospho-CoA. ATP + Pantetheine 4'-phosphate <=> Diphosphate + Dephospho-CoA (R03035, EC 2.7.7.3). Catalysed by pantetheine-phosphate adenylyltransferase: NIES3974_08200.
5) Dephospho-CoA => CoA. ATP + Dephospho-CoA <=> ADP + CoA (R00130, EC 2.7.1.24). Catalysed by dephospho-CoA kinase: NIES3974_31820.

Pantothenate biosynthesis, valine/L-aspartate => pantothenate (module M00119, partly present):
1) L-Valine <=> 3-Methyl-2-oxobutanoic acid. L-Valine + 2-Oxoglutarate <=> 3-Methyl-2-oxobutanoic acid + L-Glutamate (R01214, EC 2.6.1.42). Catalysed by branched-chain amino acid aminotransferase: ilvE (NIES3974_23150).
2) 3-Methyl-2-oxobutanoic acid => 2-Dehydropantoate. 5,10-Methylenetetrahydrofolate + 3-Methyl-2-oxobutanoic acid + H2O <=> Tetrahydrofolate + 2-Dehydropantoate (R01226, EC 2.1.2.11). Catalysed by 3-methyl-2-oxobutanoate hydroxymethyltransferase: panB (NIES3974_02810).
3) 2-Dehydropantoate <=> (R)-Pantoate. Reaction R02472. No gene is listed for this step.
4) New starting compound: L-Aspartate => beta-Alanine. L-Aspartate <=> beta-Alanine + CO2 (R00489, EC 4.1.1.11). Catalysed by aspartate 1-decarboxylase: NIES3974_28040.
5) (R)-Pantoate + beta-Alanine => Pantothenate. ATP + (R)-Pantoate + beta-Alanine <=> AMP + Diphosphate + Pantothenate (R02473, EC 6.3.2.1). Catalysed by pantoate ligase / CMP/dCMP kinase: panC (NIES3974_27170).

Further reactions:
  3-Aminopropanal => beta-Alanine. 3-Aminopropanal + NAD+ + H2O <=> beta-Alanine + NADH + H+ (R00904, EC 1.2.1.3). Catalysed by aldehyde dehydrogenase (NAD+): NIES3974_48330.
  CoA + Apo-[acyl-carrier protein] => Acyl-carrier protein + Adenosine 3',5'-bisphosphate. CoA + Apo-[acyl-carrier protein] <=> Adenosine 3',5'-bisphosphate + Acyl-carrier protein (R01625, EC 2.7.8.7, 2.7.8.-). Catalysed by holo-[acyl-carrier protein] synthase: NIES3974_35290; 4'-phosphopantetheinyl transferase: NIES3974_05890.
  Pyruvate => (S)-2-Acetolactate. (S)-2-Acetolactate + CO2 <=> 2 Pyruvate (R00226, EC 2.2.1.6). Catalysed by acetolactate synthase I/II/III large subunit: NIES3974_31630, NIES3974_40990; acetolactate synthase I/III small subunit: NIES3974_35600.
  (S)-2-Acetolactate => (R)-2,3-Dihydroxy-3-methylbutanoate. (R)-2,3-Dihydroxy-3-methylbutanoate + NADP+ <=> (S)-2-Acetolactate + NADPH + H+ (R04439, EC 1.1.1.86). Catalysed by ketol-acid reductoisomerase: NIES3974_35670.
  (R)-2,3-Dihydroxy-3-methylbutanoate => 3-Methyl-2-oxobutanoic acid. (R)-2,3-Dihydroxy-3-methylbutanoate <=> 3-Methyl-2-oxobutanoic acid + H2O (R04441, EC 4.2.1.9). Catalysed by dihydroxy-acid dehydratase: NIES3974_48650.
  Pantetheine => Pantetheine 4'-phosphate. ATP + Pantetheine <=> ADP + Pantetheine 4'-phosphate (R02971, EC 2.7.1.33). Catalysed by type III pantothenate kinase: NIES3974_26070.
  N-((R)-Pantothenoyl)-L-cysteine => (R)-4'-Phosphopantothenoyl-L-cysteine. ATP + N-((R)-Pantothenoyl)-L-cysteine <=> ADP + (R)-4'-Phosphopantothenoyl-L-cysteine (R04391, EC 2.7.1.33). Catalysed by type III pantothenate kinase: NIES3974_26070.

Modules complete in this genome:
  Valine/isoleucine biosynthesis, pyruvate => valine / 2-oxobutanoate => isoleucine (M00019)
  Coenzyme A biosynthesis, pantothenate => CoA (M00120)
